CHOLESTEROL METABOLISM in an organism or community that the file does not name
Subsystem of reduced_model_CF_WT_P2_Bio143 (LewisLabUCSD/iCHO3K), a genome-scale metabolic model of an organism or community that the file does not name. It holds 186 reactions and 34 genes.

- isopentenyl diphosphate + dimethylallyl diphosphate => diphosphate + geranyl diphosphate in the cytosol. Dimethylallyltranstransferase (EC 2.5.1.1), encoded by Fdps or Ggps1.
- isopentenyl diphosphate [cytosol] + geranyl diphosphate [cytosol] <=> diphosphate [mitochondrion] + farnesyl diphosphate [cytosol]. GAUGE-R02003, encoded by Fdps or Ggps1.
- dimethylallyl diphosphate + farnesyl diphosphate <=> diphosphate + trans,trans,cis-geranyl-geranyl-pp in the cytosol. RE3372, no gene assigned.
- isopentenyl diphosphate + farnesyl diphosphate => diphosphate + trans,trans,cis-geranyl-geranyl-pp in the cytosol. farnesyltranstransferase (EC 2.5.1.29), encoded by Ggps1.
- isopentenyl diphosphate + geranyl diphosphate => diphosphate + farnesyl diphosphate in the cytosol. Geranyltranstransferase (EC 2.5.1.10), encoded by Ggps1.
- 2 H+ + 2 NADPH + hydroxymethylglutaryl coa c27h39n7o20p3s => CoA + 2 NADP+ + (r)-mevalonate; 3,5-dihydroxy-3-methylvaleric acid in the peroxisome. Hydroxymethylglutaryl CoA reductase (ir) (EC 1.1.1.34), encoded by Hmgcr.
- atp c10h12n5o13p3 + (r)-mevalonate; 3,5-dihydroxy-3-methylvaleric acid => H+ + adp c10h12n5o10p2 + r 5 phosphomevalonate c6h10o7p in the peroxisome. mevalonate kinase (atp) (EC 2.7.1.36), encoded by Mvk.
- atp c10h12n5o13p3 + r 5 phosphomevalonate c6h10o7p => r 5 diphosphomevalonate c6h10o10p2 + adp c10h12n5o10p2 in the peroxisome. phosphomevalonate kinase (EC 2.7.4.2), encoded by Pmvk.
- r 5 diphosphomevalonate c6h10o10p2 + atp c10h12n5o13p3 => co2 + isopentenyl diphosphate + adp c10h12n5o10p2 + phosphate in the peroxisome. diphosphomevalonate decarboxylase (EC 4.1.1.33), encoded by Mvd.
- dimethylallyl diphosphate + isopentenyl diphosphate => geranyl diphosphate + diphosphate in the peroxisome. dimethylallyltranstransferase (EC 2.5.1.1), encoded by Fdps.
- isopentenyl diphosphate + geranyl diphosphate => diphosphate + farnesyl diphosphate in the peroxisome. geranyltranstransferase (EC 2.5.1.10), encoded by Fdps.
- isopentenyl diphosphate <=> dimethylallyl diphosphate in the peroxisome. isopentenyl-diphosphate D-isomerase (EC 5.3.3.2), encoded by Idi1 or Idi2.
- h2o + acetyl-coa + acetoacetyl-coa => H+ + CoA + hydroxymethylglutaryl coa c27h39n7o20p3s in the cytosol. Hydroxymethylglutaryl CoA synthase (ir), encoded by Hmgcs1.
- hydroxymethylglutaryl coa c27h39n7o20p3s => acetyl-coa + acetoacetate in the peroxisome. hydroxymethylglutaryl-CoA lyase (EC 4.1.3.4), encoded by Hmgcl.
- 2 acetyl-coa => CoA + acetoacetyl-coa in the peroxisome. acetyl-CoA C-acetyltransferase, mitochondrial (EC 2.3.1.9), encoded by Acat1.
- H+ + CoA + hydroxymethylglutaryl coa c27h39n7o20p3s <=> h2o + acetyl-coa + acetoacetyl-coa in the peroxisome. (S)-3-Hydroxy-3-methylglutaryl-CoA acetoacetyl-CoA-lyase (CoA-acetylating) Synthesis and degradation of ketone bodies / Valine, leucine and isoleucine degradation / Butanoate metabolism EC:2.3.3.10, encoded by Hmgcs1.
- squalene 2,3-epoxide => lanosterol in the cytosol. (S)-2, 3-Epoxysqualene Mutase (Cyclizing, Lanosterol-Forming), encoded by Lss.
- H+ + o2 + NADPH + lanosterol => h2o + NADP+ + 4,4-dimethyl-14alpha-hydroxymethyl-5alpha-cholesta-8,24-dien-3beta-ol in the cytosol. Sterol 14Alpha-Demethylase, encoded by LOC100762189.
- H+ + o2 + NADPH + 4,4-dimethyl-14alpha-hydroxymethyl-5alpha-cholesta-8,24-dien-3beta-ol => 2 h2o + NADP+ + 4,4-dimethyl-14alpha-formyl-5alpha-cholesta-8,24-dien-3beta-ol in the cytosol. Sterol 14Alpha-Demethylase, encoded by LOC100762189.
- o2 + NADPH + 4,4-dimethyl-14alpha-formyl-5alpha-cholesta-8,24-dien-3beta-ol => h2o + formate + NADP+ + 4,4-dimethyl-5alpha-cholesta-8,14,24-trien-3beta-ol in the cytosol. Sterol 14Alpha-Demethylase, encoded by LOC100762189.
- H+ + NADPH + 4,4-dimethyl-5alpha-cholesta-8,14,24-trien-3beta-ol => NADP+ + 14-demethyllanosterol in the cytosol. 4, 4-Dimethyl-5A-Cholesta-8, 24-Dien-3B-Ol:NADP+ D14-Oxidoreductase, encoded by Lbr or Tm7sf2.
- H+ + o2 + NADPH + 14-demethyllanosterol => h2o + NADP+ + 4'-hydroxymethyl-4'-methyl-5'-cholesta-8,24-dien-3'-ol in the cytosol. Methylsterol Monooxygenase, encoded by Msmo1 or Faxdc2.
- H+ + o2 + NADPH + 4'-hydroxymethyl-4'-methyl-5'-cholesta-8,24-dien-3'-ol => 2 h2o + NADP+ + 4'-formyl-4'-methyl-5'-cholesta-8,24-dien-3'-ol in the cytosol. Methylsterol Monooxygenase, encoded by Msmo1 or Faxdc2.
- H+ + o2 + NADPH + 4'-formyl-4'-methyl-5'-cholesta-8,24-dien-3'-ol => h2o + NADP+ + 4alpha-methylzymosterol-4-carboxylate in the cytosol. Methylsterol Monooxygenase, encoded by Msmo1 or Faxdc2.
- NADP+ + 4alpha-methylzymosterol-4-carboxylate => H+ + co2 + NADPH + 3-keto-4-methylzymosterol in the cytosol. 3Beta-Hydroxysteroid-4Alpha-Carboxylate 3-Dehydrogenase (Decarboxylating), encoded by Nsdhl.
- H+ + NADPH + 3-keto-4-methylzymosterol <=> NADP+ + 4alpha-methylzymosterol in the cytosol. 3Beta-Hydroxysteroid 3-Dehydrogenase, encoded by Hsd17b7.
- H+ + o2 + NADPH + 4alpha-methylzymosterol => h2o + NADP+ + 4'-hydroxymethyl-5'-cholesta-8,24-dien-3'-ol in the cytosol. Methylsterol Monooxygenase, encoded by Msmo1 or Faxdc2.
- H+ + o2 + NADPH + 4'-hydroxymethyl-5'-cholesta-8,24-dien-3'-ol => 2 h2o + NADP+ + 4'-formyl-5'-cholesta-8,24-dien-3'-ol in the cytosol. Methylsterol Monooxygenase, encoded by Msmo1 or Faxdc2.
- H+ + o2 + NADPH + 4'-formyl-5'-cholesta-8,24-dien-3'-ol => h2o + NADP+ + 4'-carboxy-5'-cholesta-8,24-dien-3'-ol in the cytosol. Methylsterol Monooxygenase, encoded by Msmo1 or Faxdc2.
- NADP+ + 4'-carboxy-5'-cholesta-8,24-dien-3'-ol => H+ + co2 + NADPH + 5alpha-Cholesta-8,24-dien-3-one in the cytosol. 3Beta-Hydroxysteroid-4Alpha-Carboxylate 3-Dehydrogenase (Decarboxylating), encoded by Nsdhl.
- H+ + NADPH + 5alpha-Cholesta-8,24-dien-3-one => NADP+ + zymosterol c27h44o in the cytosol. 3Beta-Hydroxysteroid 3-Dehydrogenase, encoded by Hsd17b7.
- zymosterol c27h44o => 5alpha-cholesta-7,24-dien-3beta-ol in the cytosol. Cholestenol Delta-Isomerase, encoded by Ebp.
- H+ + o2 + NADPH + 5alpha-cholesta-7,24-dien-3beta-ol => 2 h2o + NADP+ + 7-dehydrodesmosterol in the cytosol. HMR 1516, encoded by Sc5d.
- H+ + NADPH + 7-dehydrodesmosterol <=> NADP+ + cholesta-5,7-dien-3beta-ol in the cytosol. GapFill-R07507, encoded by Dhcr24.
- H+ + o2 + NADPH + 5alpha-cholest-7-en-3beta-ol <=> 2 h2o + NADP+ + cholesta-5,7-dien-3beta-ol in the cytosol. GapFill-R07215, encoded by Sc5d.
- H+ + NADPH + cholesta-5,7-dien-3beta-ol => NADP+ + chsterol c in the cytosol. Cholesterol:NADP+ Delta7-Oxidoreductase, encoded by Dhcr7.
- chsterol c + rtotalcoa c => CoA + cholesterol ester in the cytosol. esterification of cholesterol to cholesterol ester within enterocytes, encoded by Soat1 or Soat2.
- chsterol c + R group 1 Coenzyme A => CoA + cholesterol ester in the cytosol. sterol O-acyltransferase (acyl-Coenzyme A: cholesterol acyltransferase) 1, encoded by Soat1 or Soat2.
- chsterol c + r group 2 coenzyme a => CoA + cholesterol ester in the cytosol. sterol O-acyltransferase (acyl-Coenzyme A: cholesterol acyltransferase) 1, encoded by Soat1 or Soat2.
- H+ + NADPH + 7-dehydrodesmosterol <=> NADP+ + desmosterol; 3beta-cholesta-5,24-dien-3-ol in the cytosol. RE2410 (EC 1.3.1.21), no gene assigned.
- H+ + NADPH + desmosterol; 3beta-cholesta-5,24-dien-3-ol => NADP+ + chsterol c in the cytosol. Cholesterol:NADP+ Delta24-Oxidoreductase, encoded by Dhcr24.
- NAD+ + 4alpha-methylzymosterol-4-carboxylate => H+ + NADH + co2 + 3-keto-4-methylzymosterol in the cytosol. 3Beta-Hydroxysteroid-4Alpha-Carboxylate 3-Dehydrogenase (Decarboxylating), encoded by Nsdhl.
- 2 H+ + 3 o2 + 3 NADPH + lanosterol => 4 h2o + formate + 3 NADP+ + 4,4-dimethyl-5alpha-cholesta-8,14,24-trien-3beta-ol in the cytosol. Cytochrome P450 Lanosterol 14-Alpha-Demethylase (NADP), encoded by LOC100762189.
- H+ + NADPH + lanosterol <=> NADP+ + 24,25-dihydrolanosterol in the cytosol. RE2407C, no gene assigned.
- H+ + o2 + NADPH + 24,25-dihydrolanosterol => h2o + NADP+ + 4,4-dimethyl-14alpha-hydroxymethyl-5alpha-cholest-8-en-3beta-ol in the cytosol. Sterol 14Alpha-Demethylase, encoded by LOC100762189.
- H+ + o2 + NADPH + 4,4-dimethyl-14alpha-hydroxymethyl-5alpha-cholest-8-en-3beta-ol => 2 h2o + NADP+ + 4,4-dimethyl-14alpha-formyl-5alpha-cholest-8-en-3beta-ol in the cytosol. Sterol 14Alpha-Demethylase, encoded by LOC100762189.
- o2 + NADPH + 4,4-dimethyl-14alpha-formyl-5alpha-cholest-8-en-3beta-ol => h2o + formate + NADP+ + 4,4-dimethyl-5alpha-cholesta-8,14-dien-3beta-ol in the cytosol. Sterol 14Alpha-Demethylase, encoded by LOC100762189.
- H+ + NADPH + 4,4-dimethyl-5alpha-cholesta-8,14-dien-3beta-ol => NADP+ + 4,4-dimethylcholesta-8(9)-en-3beta-ol in the cytosol. Delta14-Sterol Reductase, encoded by Lbr or Tm7sf2.
- H+ + o2 + NADPH + 4,4-dimethylcholesta-8(9)-en-3beta-ol => h2o + NADP+ + 4'-hydroxymethyl-4'-methyl-5'-cholesta-8-en-3'-ol in the cytosol. Methylsterol Monooxygenase, encoded by Msmo1 or Faxdc2.
- H+ + o2 + NADPH + 4'-hydroxymethyl-4'-methyl-5'-cholesta-8-en-3'-ol => 2 h2o + NADP+ + 4'-formyl-4'-methyl-5'-cholesta-8-en-3'-ol in the cytosol. Methylsterol Monooxygenase, encoded by Msmo1 or Faxdc2.
- H+ + o2 + NADPH + 4'-formyl-4'-methyl-5'-cholesta-8-en-3'-ol => h2o + NADP+ + 4'-carboxy-4'-methyl-5'-cholesta-8-en-3'-ol in the cytosol. Methylsterol Monooxygenase, encoded by Msmo1 or Faxdc2.
- NADP+ + 4'-carboxy-4'-methyl-5'-cholesta-8-en-3'-ol => H+ + co2 + NADPH + 4'-methyl-5'-cholesta-8-en-3-one in the cytosol. 3Beta-Hydroxysteroid-4Alpha-Carboxylate 3-Dehydrogenase (Decarboxylating), encoded by Nsdhl.
- H+ + NADPH + 4'-methyl-5'-cholesta-8-en-3-one => NADP+ + 4'-methyl-cholesta-8-enol in the cytosol. 3Beta-Hydroxysteroid 3-Dehydrogenase, encoded by Hsd17b7.
- H+ + o2 + NADPH + 4'-methyl-cholesta-8-enol => h2o + NADP+ + 4alpha-hydroxymethyl-5alpha-cholesta-8-en-3beta-ol in the cytosol. Methylsterol Monooxygenase, encoded by Msmo1 or Faxdc2.
- H+ + o2 + NADPH + 4alpha-hydroxymethyl-5alpha-cholesta-8-en-3beta-ol => 2 h2o + NADP+ + 4alpha-formyl-5alpha-cholesta-8-en-3beta-ol in the cytosol. Methylsterol Monooxygenase, encoded by Msmo1 or Faxdc2.
- H+ + o2 + NADPH + 4alpha-formyl-5alpha-cholesta-8-en-3beta-ol => h2o + NADP+ + 4'-carboxy-5'-cholesta-8-en-3'-ol in the cytosol. Methylsterol Monooxygenase, encoded by Msmo1 or Faxdc2.
- NADP+ + 4'-carboxy-5'-cholesta-8-en-3'-ol => H+ + co2 + NADPH + 5alpha-cholest-8-en-3-one in the cytosol. 3Beta-Hydroxysteroid-4Alpha-Carboxylate 3-Dehydrogenase (Decarboxylating), encoded by Nsdhl.
- H+ + NADPH + 5alpha-cholest-8-en-3-one => NADP+ + 5alpha-cholest-8-en-3beta-ol in the cytosol. 3Beta-Hydroxysteroid 3-Dehydrogenase, encoded by Hsd17b7.
- 5alpha-cholest-8-en-3beta-ol <=> 5alpha-cholest-7-en-3beta-ol in the cytosol. RE3136, encoded by Ebp.
- H+ + NADH + o2 + 5alpha-cholest-7-en-3beta-ol => 2 h2o + NAD+ + cholesta-5,7-dien-3beta-ol in the cytosol. HMR 1557, encoded by Sc5d.
- chsterol c + phosphatidylcholine => lysophosphatidylcholine + cholesterol ester in the extracellular space. Lecithin-cholesterol acyltransferase, encoded by Lcat.
- H+ + o2 + NADPH + chsterol c => h2o + NADP+ + 20-hydroxycholesterol in the mitochondrion. cholesterol monooxygenase (EC 1.14.15.6), no gene assigned.
- H+ + NADPH + 2 farnesyl diphosphate => NADP+ + 2 diphosphate + squalene c30h50 in the endoplasmic reticulum. Squalene synthase (EC 2.5.1.21), encoded by Fdft1.
- H+ + NADPH + presqualene diphosphate <=> NADP+ + diphosphate + squalene c30h50 in the endoplasmic reticulum. Presqualene Diphosphate:Farnesyl-Diphosphate Farnesyltransferase, encoded by Fdft1.
- o2 + H+ + NADPH + squalene c30h50 => h2o + NADP+ + s squalene 2 3 epoxide c30h50o in the endoplasmic reticulum. Squalene epoxidase, endoplasmic reticular (NADP) (EC 1.14.13.132, 1.14.14.17, 1.14.99.7), encoded by Sqle.
- s squalene 2 3 epoxide c30h50o => lanosterol c30h50o in the endoplasmic reticulum. lanosterol synthase (EC 5.4.99.7), encoded by Lss.
- 3 o2 + 2 H+ + 3 NADPH + lanosterol c30h50o => 4 h2o + 3 NADP+ + 4 4 dimethylcholesta 8 14 24 trienol c29h46o + formate in the endoplasmic reticulum. cytochrome P450 lanosterol 14-alpha-demethylase, encoded by LOC100762189.
- H+ + NADPH + 4 4 dimethylcholesta 8 14 24 trienol c29h46o <=> NADP+ + 4 4 dimethylzymosterol c29h48o in the endoplasmic reticulum. C-14 sterol reductase, encoded by Tm7sf2.
- 3 o2 + 3 H+ + 3 NADPH + 4 4 dimethylzymosterol c29h48o => 4 h2o + 3 NADP+ + 4 methylzymosterol intermediate 1 c29h46o3 in the endoplasmic reticulum. C-4 sterol methyl oxidase (4,4-dimethylzymosterol), encoded by Msmo1 or Faxdc2.
- NADP+ + 4 methylzymosterol intermediate 1 c29h46o3 <=> co2 + H+ + NADPH + 4 methylzymosterol intermediate 2 c28h44o in the endoplasmic reticulum. C-3 sterol dehydrogenase (4-methylzymosterol), encoded by Nsdhl or LOC100768776.
- o2 + NADP+ + 4 methylzymosterol intermediate 2 c28h44o => co2 + H+ + NADPH + 5alpha-Cholesta-8,24-dien-3-one in the endoplasmic reticulum. C-4 methyl sterol oxidase, encoded by Nsdhl.
- H+ + NADPH + 5alpha-Cholesta-8,24-dien-3-one => NADP+ + zymosterol c27h44o in the endoplasmic reticulum. C-3 sterol keto reductase (zymosterol), encoded by Hsd17b7.
- zymosterol c27h44o + FADH2 => FAD + 5alpha-cholest-8-en-3beta-ol in the endoplasmic reticulum. 24-dehydrocholesterol reductase [Precursor], encoded by Dhcr24.
- 5alpha-cholest-8-en-3beta-ol <=> 5alpha-cholest-7-en-3beta-ol in the endoplasmic reticulum. 3-beta-hydroxysteroid-delta(8),delta(7)-isomerase (EC 5.3.3.5), encoded by Ebp.
- o2 + H+ + NADPH + 5alpha-cholest-7-en-3beta-ol => 2 h2o + NADP+ + cholesta-5,7-dien-3beta-ol in the endoplasmic reticulum. Lathosterol oxidase (EC 1.14.21.6), encoded by Sc5d or Cyp7a1.
- H+ + NADPH + cholesta-5,7-dien-3beta-ol => NADP+ + chsterol c in the endoplasmic reticulum. 7-dehydrocholesterol reductase (EC 1.3.1.21), encoded by Dhcr7.
- chsterol c + lauroyl coenzyme a => CoA + cholest-5-en-3beta-yl dodecanoate in the endoplasmic reticulum. Acyl Coenzyme A:Cholesterol O-Acyltransferase, encoded by Soat1 or Soat2.
- h2o + cholest-5-en-3beta-yl dodecanoate => H+ + chsterol c + dodecanoic acid in the endoplasmic reticulum. Steryl-Ester Acylhydrolase, encoded by Lipa or Cel.
- chsterol c + tridecanoyl coenzyme a => CoA + cholesterol-ester-tridec in the endoplasmic reticulum. Acyl Coenzyme A:Cholesterol O-Acyltransferase, encoded by Soat1 or Soat2.
- h2o + cholesterol-ester-tridec => H+ + chsterol c + tridecanoic acid in the endoplasmic reticulum. Steryl-Ester Acylhydrolase, encoded by Lipa or Cel.
- chsterol c + myristoyl coenzyme a => CoA + cholest-5-en-3beta-yl tetradecanoate in the endoplasmic reticulum. Acyl Coenzyme A:Cholesterol O-Acyltransferase, encoded by Soat1 or Soat2.
- h2o + cholest-5-en-3beta-yl tetradecanoate => H+ + chsterol c + tetradecanoic acid in the endoplasmic reticulum. Steryl-Ester Acylhydrolase, encoded by Lipa or Cel.
- chsterol c + 9e-tetradecenoyl coenzyme a => CoA + cholest-5-en-3b-yl (9z-tetradecenoate) in the endoplasmic reticulum. Acyl Coenzyme A:Cholesterol O-Acyltransferase, encoded by Soat1 or Soat2.
- h2o + cholest-5-en-3b-yl (9z-tetradecenoate) => H+ + chsterol c + 9e-tetradecenoic acid (n-c14:1) in the endoplasmic reticulum. Steryl-Ester Acylhydrolase, encoded by Lipa or Cel.
- chsterol c + cis-7-tetradecenoyl-CoA => CoA + cholesterol-ester-7-tetrade in the endoplasmic reticulum. Acyl Coenzyme A:Cholesterol O-Acyltransferase, encoded by Soat1 or Soat2.
- h2o + cholesterol-ester-7-tetrade => H+ + chsterol c + 7z-tetradecenoic acid in the endoplasmic reticulum. Steryl-Ester Acylhydrolase, encoded by Lipa or Cel.
- chsterol c + (5Z)-tetradecenoyl-CoA(4-) => CoA + cholesterol-ester-5-tetra in the endoplasmic reticulum. Acyl Coenzyme A:Cholesterol O-Acyltransferase, encoded by Soat1 or Soat2.
- h2o + cholesterol-ester-5-tetra => H+ + chsterol c + 5z-tetradecenoic acid in the endoplasmic reticulum. Steryl-Ester Acylhydrolase, encoded by Lipa or Cel.
- chsterol c + pentadecanoyl coenzyme a => CoA + cholest-5-en-3b-yl (pentadecanoate) in the endoplasmic reticulum. Acyl Coenzyme A:Cholesterol O-Acyltransferase, encoded by Soat1 or Soat2.
- h2o + cholest-5-en-3b-yl (pentadecanoate) => H+ + chsterol c + pentadecanoic acid in the endoplasmic reticulum. Steryl-Ester Acylhydrolase, encoded by Lipa or Cel.
- chsterol c + 7z-hexadecenoyl coenzyme a => CoA + cholesterol-ester-7-hexa in the endoplasmic reticulum. Acyl Coenzyme A:Cholesterol O-Acyltransferase, encoded by Soat1 or Soat2.
- h2o + cholesterol-ester-7-hexa => H+ + chsterol c + 7z-hexadecenoic acid in the endoplasmic reticulum. Steryl-Ester Acylhydrolase, encoded by Lipa or Cel.
- chsterol c + heptadecanoyl coenzyme a => CoA + cholest-5-en-3b-yl (heptadecanoate) in the endoplasmic reticulum. Acyl Coenzyme A:Cholesterol O-Acyltransferase, encoded by Soat1 or Soat2.
- h2o + cholest-5-en-3b-yl (heptadecanoate) => H+ + chsterol c + margaric acid in the endoplasmic reticulum. Steryl-Ester Acylhydrolase, encoded by Lipa or Cel.
- chsterol c + 10z-heptadecenoyl coenzyme a => CoA + cholest-5-en-3b-yl (9z-heptadecenoate) in the endoplasmic reticulum. Acyl Coenzyme A:Cholesterol O-Acyltransferase, encoded by Soat1 or Soat2.
- h2o + cholest-5-en-3b-yl (9z-heptadecenoate) => H+ + chsterol c + 10z-heptadecenoic acid in the endoplasmic reticulum. Steryl-Ester Acylhydrolase, encoded by Lipa or Cel.
- chsterol c + 9z-heptadecenoyl coenzyme a => CoA + cholesterol-ester-9-heptade in the endoplasmic reticulum. Acyl Coenzyme A:Cholesterol O-Acyltransferase, encoded by Soat1 or Soat2.
- h2o + cholesterol-ester-9-heptade => H+ + chsterol c + 9z-heptadecenoic acid in the endoplasmic reticulum. Steryl-Ester Acylhydrolase, encoded by Lipa or Cel.
- chsterol c + 13z-octadecenoyl coenzyme a => CoA + cholesterol-ester-13-octade in the endoplasmic reticulum. Acyl Coenzyme A:Cholesterol O-Acyltransferase, encoded by Soat1 or Soat2.
- h2o + cholesterol-ester-13-octade => H+ + chsterol c + 13z-octadecenoic acid in the endoplasmic reticulum. Steryl-Ester Acylhydrolase, encoded by Lipa or Cel.
- chsterol c + cis-vaccenoyl CoA => CoA + cholesterol-ester-cis-vac in the endoplasmic reticulum. Acyl Coenzyme A:Cholesterol O-Acyltransferase, encoded by Soat1 or Soat2.
- h2o + cholesterol-ester-cis-vac => H+ + chsterol c + vaccenic acid in the endoplasmic reticulum. Steryl-Ester Acylhydrolase, encoded by Lipa or Cel.
- chsterol c + 9e-octadecenoic acid => CoA + cholesterol-ester-9-octa in the endoplasmic reticulum. Acyl Coenzyme A:Cholesterol O-Acyltransferase, encoded by Soat1 or Soat2.
- h2o + cholesterol-ester-9-octa => H+ + chsterol c + elaidic acid in the endoplasmic reticulum. Steryl-Ester Acylhydrolase, encoded by Lipa or Cel.
- chsterol c + 6Z,9Z-octadecadienoyl-CoA => CoA + cholesterol-ester-6,9-octa in the endoplasmic reticulum. Acyl Coenzyme A:Cholesterol O-Acyltransferase, encoded by Soat1 or Soat2.
- h2o + cholesterol-ester-6,9-octa => H+ + chsterol c + linoelaidic acid (all trans c18:2) in the endoplasmic reticulum. Steryl-Ester Acylhydrolase, encoded by Lipa or Cel.
- chsterol c + nonadecanoyl coenzyme a => CoA + cholest-5-en-3beta-yl nonadecanoate in the endoplasmic reticulum. Acyl Coenzyme A:Cholesterol O-Acyltransferase, encoded by Soat1 or Soat2.
- h2o + cholest-5-en-3beta-yl nonadecanoate => H+ + chsterol c + nonadecanoic acid in the endoplasmic reticulum. Steryl-Ester Acylhydrolase, encoded by Lipa or Cel.
- chsterol c + arachidyl coenzyme a => CoA + cholest-5-en-3beta-yl eicosanoate in the endoplasmic reticulum. Acyl Coenzyme A:Cholesterol O-Acyltransferase, encoded by Soat1 or Soat2.
- h2o + cholest-5-en-3beta-yl eicosanoate => H+ + chsterol c + arachidic acid in the endoplasmic reticulum. Steryl-Ester Acylhydrolase, encoded by Lipa or Cel.
- chsterol c + 13z-eicosenoyl coenzyme a => CoA + cholesterol-ester-13-eicose in the endoplasmic reticulum. Acyl Coenzyme A:Cholesterol O-Acyltransferase, encoded by Soat1 or Soat2.
- h2o + cholesterol-ester-13-eicose => H+ + chsterol c + 13z-eicosenoic acid in the endoplasmic reticulum. Steryl-Ester Acylhydrolase, encoded by Lipa or Cel.
- chsterol c + 11-cis-eicosenoyl-coa => CoA + cholest-5-en-3beta-yl (11z-eicosenoate) in the endoplasmic reticulum. Acyl Coenzyme A:Cholesterol O-Acyltransferase, encoded by Soat1 or Soat2.
- h2o + cholest-5-en-3beta-yl (11z-eicosenoate) => H+ + chsterol c + 11-cis-eicosenoate in the endoplasmic reticulum. Steryl-Ester Acylhydrolase, encoded by Lipa or Cel.
- chsterol c + 9z-eicosenoyl coenzyme a => CoA + cholesterol-ester-9-eicose in the endoplasmic reticulum. Acyl Coenzyme A:Cholesterol O-Acyltransferase, encoded by Soat1 or Soat2.
- h2o + cholesterol-ester-9-eicose => H+ + chsterol c + 9z-eicosenoic acid in the endoplasmic reticulum. Steryl-Ester Acylhydrolase, encoded by Lipa or Cel.
- chsterol c + 8z,11z-eicosadienoyl coenzyme a => CoA + cholesterol-ester-8,11-eico in the endoplasmic reticulum. Acyl Coenzyme A:Cholesterol O-Acyltransferase, encoded by Soat1 or Soat2.
- h2o + cholesterol-ester-8,11-eico => H+ + chsterol c + 8z,11z-eicosadienoic acid in the endoplasmic reticulum. Steryl-Ester Acylhydrolase, encoded by Lipa or Cel.
- chsterol c + 5z,8z,11z-eicosatrienoyl coenzyme a => CoA + cholesterol-ester-5,8,11-eico in the endoplasmic reticulum. Acyl Coenzyme A:Cholesterol O-Acyltransferase, encoded by Soat1 or Soat2.
- h2o + cholesterol-ester-5,8,11-eico => chsterol c + 5z,8z,11z-eicosatrienoic acid in the endoplasmic reticulum. Steryl-Ester Acylhydrolase, encoded by Lipa or Cel.
- chsterol c + heneicosanoyl coenzyme a => CoA + cholesterol-ester-heneico in the endoplasmic reticulum. Acyl Coenzyme A:Cholesterol O-Acyltransferase, encoded by Soat1 or Soat2.
- h2o + cholesterol-ester-heneico => H+ + chsterol c + heneicosanoic acid in the endoplasmic reticulum. Steryl-Ester Acylhydrolase, encoded by Lipa or Cel.
- chsterol c + docosanoyl coenzyme a => CoA + cholest-5-en-3beta-yl docosanoate in the endoplasmic reticulum. Acyl Coenzyme A:Cholesterol O-Acyltransferase, encoded by Soat1 or Soat2.
- h2o + cholest-5-en-3beta-yl docosanoate => H+ + chsterol c + docosanoic acid in the endoplasmic reticulum. Steryl-Ester Acylhydrolase, encoded by Lipa or Cel.
- chsterol c + Docosenoyl-CoA => CoA + cholest-5-en-3b-yl (13z-docosenoate) in the endoplasmic reticulum. Acyl Coenzyme A:Cholesterol O-Acyltransferase, encoded by Soat1 or Soat2.
- h2o + cholest-5-en-3b-yl (13z-docosenoate) => H+ + chsterol c + 13-docosenoate in the endoplasmic reticulum. Steryl-Ester Acylhydrolase, encoded by Lipa or Cel.
- chsterol c + 11z-docosenoyl coenzyme a => CoA + cholesterol-ester-11-docose in the endoplasmic reticulum. Acyl Coenzyme A:Cholesterol O-Acyltransferase, encoded by Soat1 or Soat2.
- h2o + cholesterol-ester-11-docose => H+ + chsterol c + 11z-docosenoic acid in the endoplasmic reticulum. Steryl-Ester Acylhydrolase, encoded by Lipa or Cel.
- chsterol c + tricosanoyl coenzyme a => CoA + cholesterol-ester-trico in the endoplasmic reticulum. Acyl Coenzyme A:Cholesterol O-Acyltransferase, encoded by Soat1 or Soat2.
- h2o + cholesterol-ester-trico => H+ + chsterol c + tricosanoic acid in the endoplasmic reticulum. Steryl-Ester Acylhydrolase, encoded by Lipa or Cel.
- chsterol c + Lignoceroyl coenzyme A => CoA + cholesterol-ester-tetraco in the endoplasmic reticulum. Acyl Coenzyme A:Cholesterol O-Acyltransferase, encoded by Soat1 or Soat2.
- h2o + cholesterol-ester-tetraco => H+ + chsterol c + lignocerate in the endoplasmic reticulum. Steryl-Ester Acylhydrolase, encoded by Lipa or Cel.
- chsterol c + nervonyl coenzyme a => CoA + cholest-5-en-3beta-yl (15z-tetracosenoate) in the endoplasmic reticulum. Acyl Coenzyme A:Cholesterol O-Acyltransferase, encoded by Soat1 or Soat2.
- h2o + cholest-5-en-3beta-yl (15z-tetracosenoate) => H+ + chsterol c + nervonic acid in the endoplasmic reticulum. Steryl-Ester Acylhydrolase, encoded by Lipa or Cel.
- chsterol c + hexacosanoyl coa n c260coa c47h82n7o17p3s => CoA + cholesterol-ester-hexacosa in the endoplasmic reticulum. Acyl Coenzyme A:Cholesterol O-Acyltransferase, encoded by Soat1 or Soat2.
- h2o + cholesterol-ester-hexacosa => H+ + chsterol c + Hexacosanoic acid in the endoplasmic reticulum. Steryl-Ester Acylhydrolase, encoded by Lipa or Cel.
- chsterol c + 17z-hexacosenoyl coenzyme a => CoA + cholesterol-ester-hexecose in the endoplasmic reticulum. Acyl Coenzyme A:Cholesterol O-Acyltransferase, encoded by Soat1 or Soat2.
- h2o + cholesterol-ester-hexecose => H+ + chsterol c + 17z-hexacosenoic acid in the endoplasmic reticulum. Steryl-Ester Acylhydrolase, encoded by Lipa or Cel.
- chsterol c + stearidonyl coenzyme a => CoA + cholesterol-ester-6,9,12,15-octa in the endoplasmic reticulum. Acyl Coenzyme A:Cholesterol O-Acyltransferase, encoded by Soat1 or Soat2.
- h2o + cholesterol-ester-6,9,12,15-octa => H+ + chsterol c + stearidonic acid c18:4, n-3 in the endoplasmic reticulum. Steryl-Ester Acylhydrolase, encoded by Lipa or Cel.
- chsterol c + eicosatetranoyl coenzyme a => CoA + cholesterol-ester-8,11,14,17-eico in the endoplasmic reticulum. Acyl Coenzyme A:Cholesterol O-Acyltransferase, encoded by Soat1 or Soat2.
- h2o + cholesterol-ester-8,11,14,17-eico => H+ + chsterol c + omega-3-arachidonic acid in the endoplasmic reticulum. Steryl-Ester Acylhydrolase, encoded by Lipa or Cel.
- chsterol c + timnodonyl coenzyme a => CoA + Cholest-5-En-3Beta-Yl (5Z,8Z,11Z,14Z,17Z-Eicosapentaenoate) in the endoplasmic reticulum. Acyl Coenzyme A:Cholesterol O-Acyltransferase, encoded by Soat1 or Soat2.
- h2o + Cholest-5-En-3Beta-Yl (5Z,8Z,11Z,14Z,17Z-Eicosapentaenoate) => H+ + chsterol c + 5,8,11,14,17-eicosapentenoic acid in the endoplasmic reticulum. Steryl-Ester Acylhydrolase, encoded by Lipa or Cel.
- chsterol c + clupanodonyl coa => CoA + cholest-5-en-3beta-yl (7z,10z,13z,16z,19z-docosapentaenoate) in the endoplasmic reticulum. Acyl Coenzyme A:Cholesterol O-Acyltransferase, encoded by Soat1 or Soat2.
- h2o + cholest-5-en-3beta-yl (7z,10z,13z,16z,19z-docosapentaenoate) => H+ + chsterol c + docosapentaenoic acid in the endoplasmic reticulum. Steryl-Ester Acylhydrolase, encoded by Lipa or Cel.
- chsterol c + tetracosapentaenoyl coenzyme a, n-3 => CoA + cholesterol-ester-9,12,15,18,21-tetra in the endoplasmic reticulum. Acyl Coenzyme A:Cholesterol O-Acyltransferase, encoded by Soat1 or Soat2.
- h2o + cholesterol-ester-9,12,15,18,21-tetra => H+ + chsterol c + 9z,12z,15z,18z,21z-tetracosapentaenoic acid in the endoplasmic reticulum. Steryl-Ester Acylhydrolase, encoded by Lipa or Cel.
- chsterol c + tetracosahexaenoyl coenzyme a => CoA + cholesterol-ester-6,9,12,15,18,21-tetra in the endoplasmic reticulum. Acyl Coenzyme A:Cholesterol O-Acyltransferase, encoded by Soat1 or Soat2.
- h2o + cholesterol-ester-6,9,12,15,18,21-tetra => H+ + chsterol c + 6z,9z,12z,15z,18z,21z-tetracosahexaenoic acid in the endoplasmic reticulum. Steryl-Ester Acylhydrolase, encoded by Lipa or Cel.
- chsterol c + cervonyl coenzyme a => CoA + Cholest-5-En-3Beta-Yl (4Z,7Z,10Z,13Z,16Z,19Z-Docosahexaenoate) in the endoplasmic reticulum. Acyl Coenzyme A:Cholesterol O-Acyltransferase, encoded by Soat1 or Soat2.
- h2o + Cholest-5-En-3Beta-Yl (4Z,7Z,10Z,13Z,16Z,19Z-Docosahexaenoate) => H+ + chsterol c + cervonic acid, c22:6 n-3 in the endoplasmic reticulum. Steryl-Ester Acylhydrolase, encoded by Lipa or Cel.
- chsterol c + 11z,14z,17z-eicosatrienoyl coenzyme a => CoA + cholesterol-ester-11,14,17-eico in the endoplasmic reticulum. Acyl Coenzyme A:Cholesterol O-Acyltransferase, encoded by Soat1 or Soat2.
- h2o + cholesterol-ester-11,14,17-eico => H+ + chsterol c + 11z,14z,17z-eicosatrienoic acid in the endoplasmic reticulum. Steryl-Ester Acylhydrolase, encoded by Lipa or Cel.
- chsterol c + 13z,16z,19z-docosatrienoyl coenzyme a => CoA + cholesterol-ester-13,16,19-doco in the endoplasmic reticulum. Acyl Coenzyme A:Cholesterol O-Acyltransferase, encoded by Soat1 or Soat2.
- h2o + cholesterol-ester-13,16,19-doco => H+ + chsterol c + 13z,16z,19z-docosatrienoic acid in the endoplasmic reticulum. Steryl-Ester Acylhydrolase, encoded by Lipa or Cel.
- chsterol c + dihomo-gamma-linolenyl coenzyme a => CoA + cholest-5-en-3beta-yl (8z,11z,14z-eicosatrienoate) in the endoplasmic reticulum. Acyl Coenzyme A:Cholesterol O-Acyltransferase, encoded by Soat1 or Soat2.
- h2o + cholest-5-en-3beta-yl (8z,11z,14z-eicosatrienoate) => H+ + chsterol c + dihomo-gamma-linolenic acid (n-6) in the endoplasmic reticulum. Steryl-Ester Acylhydrolase, encoded by Lipa or Cel.
- chsterol c + adrenyl coenzyme a => CoA + cholest-5-en-3beta-yl (7z,10z,13z,16z-docosatetraenoate) in the endoplasmic reticulum. Acyl Coenzyme A:Cholesterol O-Acyltransferase, encoded by Soat1 or Soat2.
- h2o + cholest-5-en-3beta-yl (7z,10z,13z,16z-docosatetraenoate) => H+ + chsterol c + adrenic acid in the endoplasmic reticulum. Steryl-Ester Acylhydrolase, encoded by Lipa or Cel.
- chsterol c + tetracosatetraenoyl coenzyme a => CoA + cholesterol-ester-9,12,15,18-tetraco in the endoplasmic reticulum. Acyl Coenzyme A:Cholesterol O-Acyltransferase, encoded by Soat1 or Soat2.
- h2o + cholesterol-ester-9,12,15,18-tetraco => H+ + chsterol c + 9z,12z,15z,18z-tetracosatetraenoic acid in the endoplasmic reticulum. Steryl-Ester Acylhydrolase, encoded by Lipa or Cel.
- chsterol c + tetracosapentaenoyl coenzyme a, n-6 => CoA + cholesterol-ester-6,9,12,15,18-tetraco in the endoplasmic reticulum. Acyl Coenzyme A:Cholesterol O-Acyltransferase, encoded by Soat1 or Soat2.
- h2o + cholesterol-ester-6,9,12,15,18-tetraco => H+ + chsterol c + 6z,9z,12z,15z,18z-tetracosapentaenoic acid in the endoplasmic reticulum. Steryl-Ester Acylhydrolase, encoded by Lipa or Cel.
- chsterol c + docosa-4,7,10,13,16-pentaenoyl coenzyme a => CoA + cholesterol-ester-4,7,10,13,16-docosa in the endoplasmic reticulum. Acyl Coenzyme A:Cholesterol O-Acyltransferase, encoded by Soat1 or Soat2.
- h2o + cholesterol-ester-4,7,10,13,16-docosa => H+ + chsterol c + (4z,7z,10z,13z,16z)-docosa-4,7,10,13,16-pentaenoic acid in the endoplasmic reticulum. Steryl-Ester Acylhydrolase, encoded by Lipa or Cel.
- chsterol c + (11z,14z)-icosadienoyl coenzyme a => CoA + cholest-5-en-3beta-yl (11z,14z-eicosadienoate) in the endoplasmic reticulum. Acyl Coenzyme A:Cholesterol O-Acyltransferase, encoded by Soat1 or Soat2.
- h2o + cholest-5-en-3beta-yl (11z,14z-eicosadienoate) => H+ + chsterol c + 11z,14z-eicosadienoic acid in the endoplasmic reticulum. Steryl-Ester Acylhydrolase, encoded by Lipa or Cel.
- chsterol c + 13z,16z-docosadienoyl coenzyme a => CoA + cholest-5-en-3beta-yl (13z,16z-docosadienoate) in the endoplasmic reticulum. Acyl Coenzyme A:Cholesterol O-Acyltransferase, encoded by Soat1 or Soat2.
- h2o + cholest-5-en-3beta-yl (13z,16z-docosadienoate) => H+ + chsterol c + 13z,16z-docosadienoic acid in the endoplasmic reticulum. Steryl-Ester Acylhydrolase, encoded by Lipa or Cel.
- NADP+ + 5alpha-cholest-7-en-3beta-ol <=> H+ + NADPH + 5alpha-cholesta-7,24-dien-3beta-ol in the endoplasmic reticulum. lanosterol D24-reductase Biosynthesis of steroids EC:1.3.1.72, encoded by Dhcr24.
- FADH2 + 5alpha-cholesta-7,24-dien-3beta-ol => FAD + 5alpha-cholest-7-en-3beta-ol in the endoplasmic reticulum. 24-dehydrocholesterol reductase [Precursor], encoded by Dhcr24 or Cyp7a1.
- o2 + H+ + NADPH + 5alpha-cholesta-7,24-dien-3beta-ol => 2 h2o + NADP+ + 7-dehydrodesmosterol in the endoplasmic reticulum. Lathosterol oxidase, encoded by Sc5d.
- H+ + NADPH + 7-dehydrodesmosterol => NADP+ + desmosterol; 3beta-cholesta-5,24-dien-3-ol in the endoplasmic reticulum. 7-dehydrocholesterol reductase (EC 1.3.1.21), encoded by Dhcr7.
- FADH2 + desmosterol; 3beta-cholesta-5,24-dien-3-ol => FAD + chsterol c in the endoplasmic reticulum. 24-dehydrocholesterol reductase [Precursor], encoded by Dhcr24.
- H+ + NADPH + zymosterol c27h44o <=> NADP+ + 5alpha-cholest-8-en-3beta-ol in the endoplasmic reticulum. 24-dehydrocholesterol reductase (NADPH) (EC 1.3.1.72), encoded by Dhcr24.
- zymosterol c27h44o => 5alpha-cholesta-7,24-dien-3beta-ol in the endoplasmic reticulum. 3-beta-hydroxysteroid-delta(8),delta(7)-isomerase (EC 5.3.3.5), encoded by Ebp.
- o2 + NAD+ + 4 methylzymosterol intermediate 2 c28h44o => co2 + H+ + NADH + 5alpha-Cholesta-8,24-dien-3-one in the endoplasmic reticulum. C-4 methyl sterol oxidase, encoded by Msmo1 or Nsdhl or Faxdc2.
- NAD+ + 4 methylzymosterol intermediate 1 c29h46o3 => co2 + H+ + NADH + 4 methylzymosterol intermediate 2 c28h44o in the endoplasmic reticulum. C-3 sterol dehydrogenase (4-methylzymosterol) (EC 5.3.3.1), encoded by Nsdhl or LOC100768776.
- h2o + 1-gamma-linolenoyl-cholesterol, cholesterol-ester (18:3, delta 6, 9, 12) => chsterol c + H+ + gamma-linolenic acid in the lysosome. Hydrolysis of 1-Gamma-Linolenoyl-Cholesterol, Cholesterol-Ester (18:3, Delta 6, 9, 12), encoded by Lipa or Cel.
- h2o + 1-timnodnoyl-cholesterol, cholesterol-ester (20:5, delta 5,8,11,14,17) => chsterol c + H+ + 5,8,11,14,17-eicosapentenoic acid in the lysosome. Steryl-Ester Acylhydrolase, encoded by Lipa or Cel.
- h2o + cholesteryl docosahexanoate, cholesterol-ester (22:6, delta 4,7,10,13,16,19) => chsterol c + H+ + cervonic acid, c22:6 n-3 in the lysosome. Steryl-Ester Acylhydrolase, encoded by Lipa or Cel.
- 2 farnesyl diphosphate => presqualene diphosphate + diphosphate in the endoplasmic reticulum. Farnesyl-diphosphate farnesyltransferase, encoded by Fdft1.
- h2o + acetyl-coa + acetoacetyl-coa => CoA + H+ + hydroxymethylglutaryl coa c27h39n7o20p3s in the mitochondrion. Hydroxymethylglutaryl CoA synthase (ir), encoded by Hmgcs2.
- hydroxymethylglutaryl coa c27h39n7o20p3s => acetyl-coa + acetoacetate in the mitochondrion. hydroxymethylglutaryl-CoA lyase (EC 4.1.3.4), encoded by Hmgcl.
- CoA + atp c10h12n5o13p3 + acetoacetate => amp c10h12n5o7p + diphosphate + acetoacetyl-coa in the mitochondrion. acetoacetyl-CoA synthetase (EC 6.2.1.16), encoded by Aacs.

Genes: Acat1, Tm7sf2, Nsdhl, LOC100768776, Hsd17b7, Msmo1, Faxdc2, Soat1, Soat2, Dhcr24, Cyp7a1, Dhcr7, Fdps, Ggps1, Mvd, Ebp, Hmgcr, Hmgcs1, Hmgcs2, Hmgcl, Lss, LOC100762189, Lbr, Sc5d, Lipa, Cel, Idi1, Idi2, Lcat, Mvk, Pmvk, Fdft1, Sqle, Aacs